One subsystem of EMBL GEMs Bacillus thuringiensis serovar konkukian str 97 27, a genome-scale metabolic model of Bacillus thuringiensis serovar konkukian str 97 27: 13 reactions and 8 genes.
The model file names no subsystems; reactions are grouped by the subsystem or pathway that their identifiers have in BiGG, VMH, KEGG or MetaCyc, so a group may be only a fragment of its pathway.

- H2O + 3'-AMP → Adenosine + Phosphate in the cytosol. 3  nucleotidase  3  AMP (EC 3.1.3.6), encoded by YP_038183.1.
- H2O + 3'-UMP → Phosphate + Uridine in the cytosol. 3  nucleotidase  3  UMP (EC 3.1.3.6), encoded by YP_038183.1.
- H2O + 3'-cmp → Cytidine + Phosphate in the cytosol. 3  nucleotidase  3  cMP (EC 3.1.3.6), encoded by YP_038183.1.
- H2O + 3'-GMP → Guanosine + Phosphate in the cytosol. 3  nucleotidase  guanosine 3  phosphate (EC 3.1.3.6), encoded by YP_038183.1.
- ATP + Deoxycytidine → ADP + DCMP + H+ in the cytosol. Deoxycytidine kinase (EC 2.7.1.145, 2.7.1.213, 2.7.1.74), encoded by YP_034374.1.
- ATP + Deoxyinosine → ADP + DIMP in the cytosol. Deoxyinosine kinase, encoded by YP_034375.1.
- GTP + NAD+ → GDP + H+ + NADP+ in the cytosol. NAD kinase  GTP (EC 2.7.1.23), encoded by YP_035439.1.
- DATP + NAD+ → DADP + H+ + NADP+ in the cytosol. NAD kinase  dATP (EC 2.7.1.23), encoded by YP_035439.1.
- DGTP + NAD+ → DGDP + H+ + NADP+ in the cytosol. NAD kinase  dGTP (EC 2.7.1.23), encoded by YP_035439.1.
- DCTP + NAD+ → DCDP + H+ + NADP+ in the cytosol. NAD kinase  dCTP (EC 2.7.1.23), encoded by YP_035439.1.
- DTTP + NAD+ → DTDP + H+ + NADP+ in the cytosol. NAD kinase  dTTP (EC 2.7.1.23), encoded by YP_035439.1.
- ATP + N2-Formyl-N1-(5-phospho-D-ribosyl)glycinamide + L-Glutamine + H2O → ADP + 2-(Formamido)-N1-(5-phospho-D-ribosyl)acetamidine + L-Glutamate + 2 H+ + Phosphate in the cytosol. Phosphoribosylformylglycinamidine synthase (EC 6.3.5.3), encoded by YP_034614.1 and YP_034615.1 and YP_034616.1.
- ATP + 2-(Formamido)-N1-(5-phospho-D-ribosyl)acetamidine → ADP + 5-amino-1-(5-phospho-D-ribosyl)imidazole + H+ + Phosphate in the cytosol. Phosphoribosylaminoimidazole synthetase (EC 6.3.3.1), encoded by YP_034618.1.

Subsystem: Nucleotides and nucleic acids